choline biosynthesis III in an organism or community that the file does not name
Subsystem of Merdicola_sp001915925_corn_gapFilled_adapted (ParkinsonLab/Chicken_microbiome), a genome-scale metabolic model of an organism or community that the file does not name. It holds 4 reactions and 1 gene.

1. CDP-choline:1,2-diacyl-sn-glycerol cholinephosphotransferase, EC 2.7.8.2, 2.7.8.16
   CDPcholine + 1,2-Diacyl-sn-glycerol -> H+ + CMP + Lecithin  (cytosol)
   Genes: k141_325_688_1674

2. CDP-choline:1-alkyl-2-acetylglycerol cholinephosphotransferase, EC 2.7.8.2, 2.7.8.16
   CDPcholine + 1-Alkyl-2-acetyl-sn-glycerol <-> H+ + CMP + 2-Acetyl-1-alkyl-sn-glycero-3-phosphocholine  (cytosol)
   Genes: k141_325_688_1674

3. CMP-N-trimethyl-2-aminoethylphosphonate:1,2-diacylglycerol cholinephosphotransferase, EC 2.7.8.2, 2.7.8.16
   1,2-Diacyl-sn-glycerol + CMP-2-trimethylaminoethylphosphonate <-> H+ + CMP + Diacylglyceryl-2-trimethylaminoethylphosphonate  (cytosol)
   Genes: k141_325_688_1674

4. rxn07266, EC 2.7.8.2, 2.7.8.16
   CDPcholine + 1-Alkyl-2-acylglycerol <-> H+ + CMP + 1-Radyl-2-acyl-sn-glycero-3-phosphocholine  (cytosol)
   Genes: k141_325_688_1674